A KEGG organism pathway
Organism: Serratia sp. SCBI (Prokaryotes > Bacteria > Enterobacteria > Serratia)
Projected from a reference pathway through KEGG orthologs, so not all of it need apply to this organism.
Only part of this genome's gene assignments is listed here.

Reaction sequence 1:
(1) D-Glucuronate <=> D-Fructuronate (R01482, EC 5.3.1.12). Catalysed by glucuronate isomerase: SERRSCBI_20640.
(2) D-Fructuronate <=> D-Mannonate. D-Mannonate + NAD+ <=> D-Fructuronate + NADH + H+ (R02454, EC 1.1.1.57). Catalysed by fructuronate reductase: SERRSCBI_16115.
(3) D-Mannonate <=> 2-Dehydro-3-deoxy-D-gluconate. D-Mannonate <=> 2-Dehydro-3-deoxy-D-gluconate + H2O (R05606, EC 4.2.1.8). Catalysed by mannonate dehydratase: SERRSCBI_16110.
(4) 2-Dehydro-3-deoxy-D-gluconate <=> 2-Dehydro-3-deoxy-6-phospho-D-gluconate. ATP + 2-Dehydro-3-deoxy-D-gluconate <=> ADP + 2-Dehydro-3-deoxy-6-phospho-D-gluconate (R01541, EC 2.7.1.45). Catalysed by 2-dehydro-3-deoxygluconokinase: SERRSCBI_00275, SERRSCBI_22690.
(5) 2-Dehydro-3-deoxy-6-phospho-D-gluconate <=> Pyruvate + D-Glyceraldehyde 3-phosphate. 2-Dehydro-3-deoxy-6-phospho-D-gluconate <=> D-Glyceraldehyde 3-phosphate + Pyruvate (R05605, EC 4.1.2.14). Catalysed by 2-dehydro-3-deoxyphosphogluconate aldolase / (4S)-4-hydroxy-2-oxoglutarate aldolase: SERRSCBI_13075.

Further reactions:
  UDP-glucose <=> UDP-glucuronate. UDP-glucose + H2O + 2 NAD+ <=> UDP-glucuronate + 2 NADH + 2 H+ (R00286, EC 1.1.1.22). Catalysed by UDPglucose 6-dehydrogenase: SERRSCBI_12775.
  Xylitol <=> D-Xylulose. Xylitol + NAD+ <=> D-Xylulose + NADH + H+ (R01896, EC 1.1.1.9). Catalysed by D-xylulose reductase: SERRSCBI_12665.
  D-Xylulose <=> D-Xylulose 5-phosphate. ATP + D-Xylulose <=> ADP + D-Xylulose 5-phosphate (R01639, EC 2.7.1.17). Catalysed by xylulokinase: SERRSCBI_12670.
  D-Glucose 1-phosphate => UDP-glucose. UTP + D-Glucose 1-phosphate <=> Diphosphate + UDP-glucose (R00289, EC 2.7.7.9). Catalysed by UTP--glucose-1-phosphate uridylyltransferase: SERRSCBI_07405, SERRSCBI_07410, SERRSCBI_07500, SERRSCBI_12780.
  D-Galacturonate <=> D-Tagaturonate (R01983, EC 5.3.1.12). Catalysed by glucuronate isomerase: SERRSCBI_20640.
  D-Altronate => 2-Dehydro-3-deoxy-D-gluconate. D-Altronate <=> 2-Dehydro-3-deoxy-D-gluconate + H2O (R01540, EC 4.2.1.7). Catalysed by altronate hydrolase: SERRSCBI_20635.
  3-Dehydro-L-gulonate => 3-Dehydro-L-gulonate 6-phosphate. 3-Dehydro-L-gulonate + ATP <=> 3-Dehydro-L-gulonate 6-phosphate + ADP (R07127, EC 2.7.1.53). Catalysed by L-xylulokinase: SERRSCBI_15920.
  3-Dehydro-L-gulonate 6-phosphate => L-Xylulose 5-phosphate. 3-Dehydro-L-gulonate 6-phosphate + H+ <=> L-Xylulose 5-phosphate + CO2 (R07125, EC 4.1.1.85). Catalysed by 3-dehydro-L-gulonate-6-phosphate decarboxylase: ulaD (SERRSCBI_22215).
  L-Xylulose <=> L-Xylulose 5-phosphate. ATP + L-Xylulose <=> ADP + L-Xylulose 5-phosphate (R01901, EC 2.7.1.53). Catalysed by L-xylulokinase: SERRSCBI_15920.
  2,5-Dioxopentanoate => 2-Oxoglutarate. 2,5-Dioxopentanoate + NADP+ + H2O <=> 2-Oxoglutarate + NADPH + H+ (R00264, EC 1.2.1.26). Catalysed by 2,5-dioxopentanoate dehydrogenase: SERRSCBI_08595.
  D-Xylulose <=> D-Lyxose (R01898, EC 5.3.1.15). Catalysed by D-lyxose ketol-isomerase: SERRSCBI_12660.
  D-Ribulose 5-phosphate <=> D-Xylulose 5-phosphate (R01529, EC 5.1.3.1). Catalysed by ribulose-phosphate 3-epimerase: SERRSCBI_22030.
  D-Ribulose <=> D-Ribulose 5-phosphate. ATP + D-Ribulose <=> ADP + D-Ribulose 5-phosphate (R01526, EC 2.7.1.47). Catalysed by D-ribulokinase: SERRSCBI_22575.
  L-Ribulose 5-phosphate <=> L-Xylulose 5-phosphate (R03244, EC 5.1.3.22). Catalysed by L-ribulose-5-phosphate 3-epimerase: SERRSCBI_15915, SERRSCBI_22210.
  L-Ribulose 5-phosphate <=> D-Xylulose 5-phosphate (R05850, EC 5.1.3.4). Catalysed by L-ribulose-5-phosphate 4-epimerase: araD (SERRSCBI_15910), sgaE (SERRSCBI_22205).

Name of this pathway: Pentose and glucuronate interconversions - Serratia sp. SCBI
KEGG pathway sers00040
Class: Metabolism > Carbohydrate metabolism

Modules complete in this genome:
  Glucuronate degradation, glucuronate => pyruvate + glyceraldehyde-3P (M00061)
